One subsystem of Agrobacterium tumefaciens str. C58 (ModelSEED/ProjectNotebooks), a genome-scale metabolic model of Agrobacterium fabrum str. C58: 9 reactions and 8 genes.
The model file names no subsystems; reactions are grouped by the subsystem or pathway that their identifiers have in BiGG, VMH, KEGG or MetaCyc, so a group may be only a fragment of its pathway.

- 3 H2O + GTP => 2,5-Diamino-6-(5'-phosphoribosylamino)-4-pyrimidineone + Formate + PPi + H+ in the cytosol. GTP 7,8-8,9-dihydrolase (pyrophosphate-forming) (EC 3.5.4.25), encoded by peg_1123.
- H2O + 2,5-Diamino-6-(5'-phosphoribosylamino)-4-pyrimidineone + H+ => NH3 + 5-Amino-6--5-phosphoribosylaminouracil in the cytosol. 2,5-Diamino-6-hydroxy-4-(5-phosphoribosylamino)-pyrimidine (EC 3.5.4.26), encoded by peg_4457 or peg_2467.
- 5-Amino-6--5-phosphoribitylaminouracil + NADP <=> NADPH + 5-Amino-6--5-phosphoribosylaminouracil + H+ in the cytosol. 5-amino-6-(5-phosphoribitylamino)uracil:NADP+ 1'-oxidoreductase (EC 1.1.1.193), encoded by peg_2467.
- H2O + 5-Amino-6--5-phosphoribitylaminouracil => 4--1-D-Ribitylamino-5-aminouracil + H+ + Phosphate in the cytosol. pyrimidine phosphatase (EC 3.1.3.-, 3.1.3.104), encoded by GAP.
- 3-4-dihydroxy-2-butanone4-phosphate + 4--1-D-Ribitylamino-5-aminouracil <=> 2 H2O + 6-7-Dimethyl-8--1-D-ribityllumazine + H+ + Phosphate in the cytosol. 6,7-Dimethyl-8-(1-D-ribityl)lumazine:6,7-dimethyl-8-(1-D-ribityl) (EC 2.5.1.78), encoded by peg_2470.
- 2 6-7-Dimethyl-8--1-D-ribityllumazine => 4--1-D-Ribitylamino-5-aminouracil + Riboflavin in the cytosol. 6,7-Dimethyl-8-(1-D-ribityl)lumazine:6,7-dimethyl-8-(1-D-ribityl) (EC 2.5.1.9), encoded by peg_2468.
- Riboflavin + ATP <=> ADP + FMN in the cytosol. ATP:riboflavin 5'-phosphotransferase (EC 2.7.1.26), encoded by peg_1049.
- FMN + ATP => PPi + FAD in the cytosol. ATP:FMN adenylyltransferase (EC 2.7.7.2), encoded by peg_1049.
- D-Ribulose5-phosphate => 3-4-dihydroxy-2-butanone4-phosphate + Formate + H+ in the cytosol. 3,4-Dihydroxy-2-butanone 4-phosphate synthase (EC 4.1.99.12), encoded by peg_254.

Subsystem: Riboflavin metabolism